One subsystem of SRR9205905.asm1 (Gibbons-Lab/2021_microbiome_course_data), a genome-scale metabolic model of an organism or community that the file does not name: 6 reactions and 7 genes.
The model file names no subsystems; reactions are grouped by the subsystem or pathway that their identifiers have in BiGG, VMH, KEGG or MetaCyc, so a group may be only a fragment of its pathway.

- 4-Aminobutanoate [periplasm] + ATP [cytosol] + H2O [cytosol] => 4-Aminobutanoate [cytosol] + ADP [cytosol] + H+ [cytosol] + Phosphate [cytosol]. GABA transport via ABC system  periplasm, encoded by k141_18_306.
- L-alanine-L-glutamate [periplasm] + ATP [cytosol] + H2O [cytosol] => L-alanine-L-glutamate [cytosol] + ADP [cytosol] + H+ [cytosol] + Phosphate [cytosol]. L Alaninylglutamate  LalaLglu  transport via ABC system  periplasm, encoded by k141_18_10.
- ATP [cytosol] + L-Carnosine [periplasm] + H2O [cytosol] => ADP [cytosol] + L-Carnosine [cytosol] + H+ [cytosol] + Phosphate [cytosol]. Carnosine transport via ABC system  periplasm, encoded by k141_18_10.
- ATP [cytosol] + H2O [cytosol] + Phenylacetaldehyde [periplasm] => ADP [cytosol] + H+ [cytosol] + Phenylacetaldehyde [cytosol] + Phosphate [cytosol]. Phenylacetaldehyde transport via ABC system  periplasm, encoded by k141_32_65.
- ATP [cytosol] + H2O [cytosol] + Siroheme [periplasm] => ADP [cytosol] + H+ [cytosol] + Phosphate [cytosol] + Siroheme [cytosol]. Siroheme transport via ABC system  periplasm to cytosol, encoded by k141_49_148 and k141_5_254.
- ATP [cytosol] + H2O [cytosol] + Urea [periplasm] => ADP [cytosol] + H+ [cytosol] + Phosphate [cytosol] + Urea [cytosol]. Urea transport via ABC system (periplasm), encoded by k141_31_34 and k141_48_33.

Genes: k141_18_306, k141_18_10, k141_32_65, k141_49_148, k141_5_254, k141_31_34, k141_48_33

Subsystem: Transport, ABC system